Faecalibacterium prausnitzii M21/2 (Venkateshwaran-32/microbiome_butyrate_production_research-): Mucin O-glycan degradation (part 2 of 2)
Organism: Faecalibacterium prausnitzii M21/2
229 reactions and 8 genes.

- released mucin-type O-glycan No 3 + H2O → released mucin-type O-glycan No 2 + D-Galactose in the extracellular. Beta-galactosidase, mucin-type O-glycans, extracellular, encoded by 411485.10.peg.28 or 411485.10.peg.38 or 411485.10.peg.356 or 411485.10.peg.387 or 411485.10.peg.1474 or 411485.10.peg.1697 or 411485.10.peg.2374.
- released mucin-type O-glycan No 45 + H2O → released mucin-type O-glycan No 39 + D-Galactose in the extracellular. Beta-galactosidase, mucin-type O-glycans, extracellular, encoded by 411485.10.peg.28 or 411485.10.peg.38 or 411485.10.peg.356 or 411485.10.peg.387 or 411485.10.peg.1474 or 411485.10.peg.1697 or 411485.10.peg.2374.
- released mucin-type O-glycan No 48 + H2O → Alpha-2,6-N-acetylneuraminate-N-acetylgalactosamine + D-Galactose in the extracellular. Beta-galactosidase, mucin-type O-glycans, extracellular, encoded by 411485.10.peg.28 or 411485.10.peg.38 or 411485.10.peg.356 or 411485.10.peg.387 or 411485.10.peg.1474 or 411485.10.peg.1697 or 411485.10.peg.2374.
- released mucin-type O-glycan No 4 + H2O → released mucin-type O-glycan No 151 + D-Galactose in the extracellular. Beta-galactosidase, mucin-type O-glycans, extracellular, encoded by 411485.10.peg.28 or 411485.10.peg.38 or 411485.10.peg.356 or 411485.10.peg.387 or 411485.10.peg.1474 or 411485.10.peg.1697 or 411485.10.peg.2374.
- released mucin-type O-glycan No 53 + H2O → released mucin-type O-glycan No 51 + D-Galactose in the extracellular. Beta-galactosidase, mucin-type O-glycans, extracellular, encoded by 411485.10.peg.28 or 411485.10.peg.38 or 411485.10.peg.356 or 411485.10.peg.387 or 411485.10.peg.1474 or 411485.10.peg.1697 or 411485.10.peg.2374.
- released mucin-type O-glycan No 57 + H2O → released mucin-type O-glycan No 171 + D-Galactose in the extracellular. Beta-galactosidase, mucin-type O-glycans, extracellular, encoded by 411485.10.peg.28 or 411485.10.peg.38 or 411485.10.peg.356 or 411485.10.peg.387 or 411485.10.peg.1474 or 411485.10.peg.1697 or 411485.10.peg.2374.
- released mucin-type O-glycan No 58 + H2O → released mucin-type O-glycan No 16 + D-Galactose in the extracellular. Beta-galactosidase, mucin-type O-glycans, extracellular, encoded by 411485.10.peg.28 or 411485.10.peg.38 or 411485.10.peg.356 or 411485.10.peg.387 or 411485.10.peg.1474 or 411485.10.peg.1697 or 411485.10.peg.2374.
- released mucin-type O-glycan No 61 + H2O → released mucin-type O-glycan No 180 + D-Galactose in the extracellular. Beta-galactosidase, mucin-type O-glycans, extracellular, encoded by 411485.10.peg.28 or 411485.10.peg.38 or 411485.10.peg.356 or 411485.10.peg.387 or 411485.10.peg.1474 or 411485.10.peg.1697 or 411485.10.peg.2374.
- released mucin-type O-glycan No 64 + H2O → released mucin-type O-glycan No 176 + D-Galactose in the extracellular. Beta-galactosidase, mucin-type O-glycans, extracellular, encoded by 411485.10.peg.28 or 411485.10.peg.38 or 411485.10.peg.356 or 411485.10.peg.387 or 411485.10.peg.1474 or 411485.10.peg.1697 or 411485.10.peg.2374.
- released mucin-type O-glycan No 65 + H2O → released mucin-type O-glycan No 178 + D-Galactose in the extracellular. Beta-galactosidase, mucin-type O-glycans, extracellular, encoded by 411485.10.peg.28 or 411485.10.peg.38 or 411485.10.peg.356 or 411485.10.peg.387 or 411485.10.peg.1474 or 411485.10.peg.1697 or 411485.10.peg.2374.
- released mucin-type O-glycan No 66 + H2O → released mucin-type O-glycan No 18 + D-Galactose in the extracellular. Beta-galactosidase, mucin-type O-glycans, extracellular, encoded by 411485.10.peg.28 or 411485.10.peg.38 or 411485.10.peg.356 or 411485.10.peg.387 or 411485.10.peg.1474 or 411485.10.peg.1697 or 411485.10.peg.2374.
- released mucin-type O-glycan No 18 + H2O → released mucin-type O-glycan No 175 + D-Galactose in the extracellular. Beta-galactosidase, mucin-type O-glycans, extracellular, encoded by 411485.10.peg.28 or 411485.10.peg.38 or 411485.10.peg.356 or 411485.10.peg.387 or 411485.10.peg.1474 or 411485.10.peg.1697 or 411485.10.peg.2374.
- released mucin-type O-glycan No 66 + H2O → released mucin-type O-glycan No 166 + D-Galactose in the extracellular. Beta-galactosidase, mucin-type O-glycans, extracellular, encoded by 411485.10.peg.28 or 411485.10.peg.38 or 411485.10.peg.356 or 411485.10.peg.387 or 411485.10.peg.1474 or 411485.10.peg.1697 or 411485.10.peg.2374.
- released mucin-type O-glycan No 166 + H2O → released mucin-type O-glycan No 175 + D-Galactose in the extracellular. Beta-galactosidase, mucin-type O-glycans, extracellular, encoded by 411485.10.peg.28 or 411485.10.peg.38 or 411485.10.peg.356 or 411485.10.peg.387 or 411485.10.peg.1474 or 411485.10.peg.1697 or 411485.10.peg.2374.
- released mucin-type O-glycan No 68 + H2O → released mucin-type O-glycan No 177 + D-Galactose in the extracellular. Beta-galactosidase, mucin-type O-glycans, extracellular, encoded by 411485.10.peg.28 or 411485.10.peg.38 or 411485.10.peg.356 or 411485.10.peg.387 or 411485.10.peg.1474 or 411485.10.peg.1697 or 411485.10.peg.2374.
- released mucin-type O-glycan No 6 + H2O → released mucin-type O-glycan No 179 + D-Galactose in the extracellular. Beta-galactosidase, mucin-type O-glycans, extracellular, encoded by 411485.10.peg.28 or 411485.10.peg.38 or 411485.10.peg.356 or 411485.10.peg.387 or 411485.10.peg.1474 or 411485.10.peg.1697 or 411485.10.peg.2374.
- released mucin-type O-glycan No 75 + H2O → released mucin-type O-glycan No 146 + D-Galactose in the extracellular. Beta-galactosidase, mucin-type O-glycans, extracellular, encoded by 411485.10.peg.28 or 411485.10.peg.38 or 411485.10.peg.356 or 411485.10.peg.387 or 411485.10.peg.1474 or 411485.10.peg.1697 or 411485.10.peg.2374.
- released mucin-type O-glycan No 77 + H2O → released Core 2 + D-Galactose in the extracellular. Beta-galactosidase, mucin-type O-glycans, extracellular, encoded by 411485.10.peg.28 or 411485.10.peg.38 or 411485.10.peg.356 or 411485.10.peg.387 or 411485.10.peg.1474 or 411485.10.peg.1697 or 411485.10.peg.2374.
- mucin-type O-glycan No 115 + H2O → mucin-type O-glycan No 173 + D-Galactose in the extracellular. Beta-galactosidase, mucin-type O-glycans, extracellular, encoded by 411485.10.peg.28 or 411485.10.peg.38 or 411485.10.peg.356 or 411485.10.peg.387 or 411485.10.peg.1474 or 411485.10.peg.1697 or 411485.10.peg.2374.
- mucin-type O-glycan No 173 + H2O → mucin-type O-glycan No 163 + D-Galactose in the extracellular. Alpha-galactosidase, mucin-type O-glycans, extracellular, encoded by 411485.10.peg.1476.
- released mucin-type O-glycan No 77 + H2O → released mucin-type O-glycan No 148 + D-Galactose in the extracellular. Beta-galactosidase, mucin-type O-glycans, extracellular, encoded by 411485.10.peg.28 or 411485.10.peg.38 or 411485.10.peg.356 or 411485.10.peg.387 or 411485.10.peg.1474 or 411485.10.peg.1697 or 411485.10.peg.2374.
- released mucin-type O-glycan No 80 + H2O → released mucin-type O-glycan No 149 + D-Galactose in the extracellular. Beta-galactosidase, mucin-type O-glycans, extracellular, encoded by 411485.10.peg.28 or 411485.10.peg.38 or 411485.10.peg.356 or 411485.10.peg.387 or 411485.10.peg.1474 or 411485.10.peg.1697 or 411485.10.peg.2374.
- released mucin-type O-glycan No 81 + H2O → released mucin-type O-glycan No 152 + D-Galactose in the extracellular. Beta-galactosidase, mucin-type O-glycans, extracellular, encoded by 411485.10.peg.28 or 411485.10.peg.38 or 411485.10.peg.356 or 411485.10.peg.387 or 411485.10.peg.1474 or 411485.10.peg.1697 or 411485.10.peg.2374.
- released mucin-type O-glycan No 82 + H2O → released mucin-type O-glycan No 153 + D-Galactose in the extracellular. Beta-galactosidase, mucin-type O-glycans, extracellular, encoded by 411485.10.peg.28 or 411485.10.peg.38 or 411485.10.peg.356 or 411485.10.peg.387 or 411485.10.peg.1474 or 411485.10.peg.1697 or 411485.10.peg.2374.
- released mucin-type O-glycan No 84 + H2O → released mucin-type O-glycan No 29 + D-Galactose in the extracellular. Beta-galactosidase, mucin-type O-glycans, extracellular, encoded by 411485.10.peg.28 or 411485.10.peg.38 or 411485.10.peg.356 or 411485.10.peg.387 or 411485.10.peg.1474 or 411485.10.peg.1697 or 411485.10.peg.2374.
- mucin-type O-glycan No 117 + H2O → mucin-type O-glycan No 147 + D-Galactose in the extracellular. Beta-galactosidase, mucin-type O-glycans, extracellular, encoded by 411485.10.peg.28 or 411485.10.peg.38 or 411485.10.peg.356 or 411485.10.peg.387 or 411485.10.peg.1474 or 411485.10.peg.1697 or 411485.10.peg.2374.
- released mucin-type O-glycan No 85 + H2O → released mucin-type O-glycan No 155 + D-Galactose in the extracellular. Beta-galactosidase, mucin-type O-glycans, extracellular, encoded by 411485.10.peg.28 or 411485.10.peg.38 or 411485.10.peg.356 or 411485.10.peg.387 or 411485.10.peg.1474 or 411485.10.peg.1697 or 411485.10.peg.2374.
- released mucin-type O-glycan No 90 + H2O → released mucin-type O-glycan No 138 + D-Galactose in the extracellular. Beta-galactosidase, mucin-type O-glycans, extracellular, encoded by 411485.10.peg.28 or 411485.10.peg.38 or 411485.10.peg.356 or 411485.10.peg.387 or 411485.10.peg.1474 or 411485.10.peg.1697 or 411485.10.peg.2374.
- released mucin-type O-glycan No 138 + H2O → released mucin-type O-glycan No 142 + D-Galactose in the extracellular. Alpha-galactosidase, mucin-type O-glycans, extracellular, encoded by 411485.10.peg.1476.
- released mucin-type O-glycan No 93 + H2O → released mucin-type O-glycan No 140 + D-Galactose in the extracellular. Beta-galactosidase, mucin-type O-glycans, extracellular, encoded by 411485.10.peg.28 or 411485.10.peg.38 or 411485.10.peg.356 or 411485.10.peg.387 or 411485.10.peg.1474 or 411485.10.peg.1697 or 411485.10.peg.2374.
- released mucin-type O-glycan No 140 + H2O → released mucin-type O-glycan No 141 + D-Galactose in the extracellular. Alpha-galactosidase, mucin-type O-glycans, extracellular, encoded by 411485.10.peg.1476.
- mucin-type O-glycan No 12 + H2O → Core 3 + D-Galactose in the extracellular. Beta-galactosidase, mucin-type O-glycans, extracellular, encoded by 411485.10.peg.28 or 411485.10.peg.38 or 411485.10.peg.356 or 411485.10.peg.387 or 411485.10.peg.1474 or 411485.10.peg.1697 or 411485.10.peg.2374.
- mucin-type O-glycan No 120 + H2O → mucin-type O-glycan No 150 + D-Galactose in the extracellular. Beta-galactosidase, mucin-type O-glycans, extracellular, encoded by 411485.10.peg.28 or 411485.10.peg.38 or 411485.10.peg.356 or 411485.10.peg.387 or 411485.10.peg.1474 or 411485.10.peg.1697 or 411485.10.peg.2374.
- mucin-type O-glycan No 126 + H2O → mucin-type O-glycan No 165 + D-Galactose in the extracellular. Beta-galactosidase, mucin-type O-glycans, extracellular, encoded by 411485.10.peg.28 or 411485.10.peg.38 or 411485.10.peg.356 or 411485.10.peg.387 or 411485.10.peg.1474 or 411485.10.peg.1697 or 411485.10.peg.2374.
- mucin-type O-glycan No 130 + H2O → mucin-type O-glycan No 168 + D-Galactose in the extracellular. Beta-galactosidase, mucin-type O-glycans, extracellular, encoded by 411485.10.peg.28 or 411485.10.peg.38 or 411485.10.peg.356 or 411485.10.peg.387 or 411485.10.peg.1474 or 411485.10.peg.1697 or 411485.10.peg.2374.
- mucin-type O-glycan No 131 + H2O → mucin-type O-glycan No 169 + D-Galactose in the extracellular. Beta-galactosidase, mucin-type O-glycans, extracellular, encoded by 411485.10.peg.28 or 411485.10.peg.38 or 411485.10.peg.356 or 411485.10.peg.387 or 411485.10.peg.1474 or 411485.10.peg.1697 or 411485.10.peg.2374.
- mucin-type O-glycan No 14 + H2O → mucin-type O-glycan No 13 + D-Galactose in the extracellular. Beta-galactosidase, mucin-type O-glycans, extracellular, encoded by 411485.10.peg.28 or 411485.10.peg.38 or 411485.10.peg.356 or 411485.10.peg.387 or 411485.10.peg.1474 or 411485.10.peg.1697 or 411485.10.peg.2374.
- mucin-type O-glycan No 100 + H2O → mucin-type O-glycan No 5 + D-Galactose in the extracellular. Beta-galactosidase, mucin-type O-glycans, extracellular, encoded by 411485.10.peg.28 or 411485.10.peg.38 or 411485.10.peg.356 or 411485.10.peg.387 or 411485.10.peg.1474 or 411485.10.peg.1697 or 411485.10.peg.2374.
- mucin-type O-glycan No 5 + H2O → mucin-type O-glycan No 174 + D-Galactose in the extracellular. Beta-galactosidase, mucin-type O-glycans, extracellular, encoded by 411485.10.peg.28 or 411485.10.peg.38 or 411485.10.peg.356 or 411485.10.peg.387 or 411485.10.peg.1474 or 411485.10.peg.1697 or 411485.10.peg.2374.
- mucin-type O-glycan No 21 + H2O → mucin-type O-glycan No 170 + D-Galactose in the extracellular. Beta-galactosidase, mucin-type O-glycans, extracellular, encoded by 411485.10.peg.28 or 411485.10.peg.38 or 411485.10.peg.356 or 411485.10.peg.387 or 411485.10.peg.1474 or 411485.10.peg.1697 or 411485.10.peg.2374.
- mucin-type O-glycan No 25 + H2O → mucin-type O-glycan No 23 + D-Galactose in the extracellular. Beta-galactosidase, mucin-type O-glycans, extracellular, encoded by 411485.10.peg.28 or 411485.10.peg.38 or 411485.10.peg.356 or 411485.10.peg.387 or 411485.10.peg.1474 or 411485.10.peg.1697 or 411485.10.peg.2374.
- mucin-type O-glycan No 100 + H2O → mucin-type O-glycan No 164 + D-Galactose in the extracellular. Beta-galactosidase, mucin-type O-glycans, extracellular, encoded by 411485.10.peg.28 or 411485.10.peg.38 or 411485.10.peg.356 or 411485.10.peg.387 or 411485.10.peg.1474 or 411485.10.peg.1697 or 411485.10.peg.2374.
- mucin-type O-glycan No 164 + H2O → mucin-type O-glycan No 174 + D-Galactose in the extracellular. Beta-galactosidase, mucin-type O-glycans, extracellular, encoded by 411485.10.peg.28 or 411485.10.peg.38 or 411485.10.peg.356 or 411485.10.peg.387 or 411485.10.peg.1474 or 411485.10.peg.1697 or 411485.10.peg.2374.
- mucin-type O-glycan No 3 + H2O → mucin-type O-glycan No 2 + D-Galactose in the extracellular. Beta-galactosidase, mucin-type O-glycans, extracellular, encoded by 411485.10.peg.28 or 411485.10.peg.38 or 411485.10.peg.356 or 411485.10.peg.387 or 411485.10.peg.1474 or 411485.10.peg.1697 or 411485.10.peg.2374.
- mucin-type O-glycan No 31 + H2O → mucin-type O-glycan No 137 + D-Galactose in the extracellular. Beta-galactosidase, mucin-type O-glycans, extracellular, encoded by 411485.10.peg.28 or 411485.10.peg.38 or 411485.10.peg.356 or 411485.10.peg.387 or 411485.10.peg.1474 or 411485.10.peg.1697 or 411485.10.peg.2374.
- mucin-type O-glycan No 36 + H2O → mucin-type O-glycan No 157 + D-Galactose in the extracellular. Beta-galactosidase, mucin-type O-glycans, extracellular, encoded by 411485.10.peg.28 or 411485.10.peg.38 or 411485.10.peg.356 or 411485.10.peg.387 or 411485.10.peg.1474 or 411485.10.peg.1697 or 411485.10.peg.2374.
- mucin-type O-glycan No 157 + H2O → mucin-type O-glycan No 145 + D-Galactose in the extracellular. Alpha-galactosidase, mucin-type O-glycans, extracellular, encoded by 411485.10.peg.1476.
- mucin-type O-glycan No 4 + H2O → mucin-type O-glycan No 151 + D-Galactose in the extracellular. Beta-galactosidase, mucin-type O-glycans, extracellular, encoded by 411485.10.peg.28 or 411485.10.peg.38 or 411485.10.peg.356 or 411485.10.peg.387 or 411485.10.peg.1474 or 411485.10.peg.1697 or 411485.10.peg.2374.
- mucin-type O-glycan No 45 + H2O → mucin-type O-glycan No 39 + D-Galactose in the extracellular. Beta-galactosidase, mucin-type O-glycans, extracellular, encoded by 411485.10.peg.28 or 411485.10.peg.38 or 411485.10.peg.356 or 411485.10.peg.387 or 411485.10.peg.1474 or 411485.10.peg.1697 or 411485.10.peg.2374.
- mucin-type O-glycan No 48 + H2O → D-Galactose + sialyl-Tn antigen in the extracellular. Beta-galactosidase, mucin-type O-glycans, extracellular, encoded by 411485.10.peg.28 or 411485.10.peg.38 or 411485.10.peg.356 or 411485.10.peg.387 or 411485.10.peg.1474 or 411485.10.peg.1697 or 411485.10.peg.2374.
- mucin-type O-glycan No 101 + H2O → mucin-type O-glycan No 167 + D-Galactose in the extracellular. Beta-galactosidase, mucin-type O-glycans, extracellular, encoded by 411485.10.peg.28 or 411485.10.peg.38 or 411485.10.peg.356 or 411485.10.peg.387 or 411485.10.peg.1474 or 411485.10.peg.1697 or 411485.10.peg.2374.
- mucin-type O-glycan No 53 + H2O → mucin-type O-glycan No 51 + D-Galactose in the extracellular. Beta-galactosidase, mucin-type O-glycans, extracellular, encoded by 411485.10.peg.28 or 411485.10.peg.38 or 411485.10.peg.356 or 411485.10.peg.387 or 411485.10.peg.1474 or 411485.10.peg.1697 or 411485.10.peg.2374.
- mucin-type O-glycan No 57 + H2O → mucin-type O-glycan No 171 + D-Galactose in the extracellular. Beta-galactosidase, mucin-type O-glycans, extracellular, encoded by 411485.10.peg.28 or 411485.10.peg.38 or 411485.10.peg.356 or 411485.10.peg.387 or 411485.10.peg.1474 or 411485.10.peg.1697 or 411485.10.peg.2374.
- mucin-type O-glycan No 58 + H2O → mucin-type O-glycan No 16 + D-Galactose in the extracellular. Beta-galactosidase, mucin-type O-glycans, extracellular, encoded by 411485.10.peg.28 or 411485.10.peg.38 or 411485.10.peg.356 or 411485.10.peg.387 or 411485.10.peg.1474 or 411485.10.peg.1697 or 411485.10.peg.2374.
- mucin-type O-glycan No 6 + H2O → mucin-type O-glycan No 179 + D-Galactose in the extracellular. Beta-galactosidase, mucin-type O-glycans, extracellular, encoded by 411485.10.peg.28 or 411485.10.peg.38 or 411485.10.peg.356 or 411485.10.peg.387 or 411485.10.peg.1474 or 411485.10.peg.1697 or 411485.10.peg.2374.
- mucin-type O-glycan No 61 + H2O → mucin-type O-glycan No 180 + D-Galactose in the extracellular. Beta-galactosidase, mucin-type O-glycans, extracellular, encoded by 411485.10.peg.28 or 411485.10.peg.38 or 411485.10.peg.356 or 411485.10.peg.387 or 411485.10.peg.1474 or 411485.10.peg.1697 or 411485.10.peg.2374.
- mucin-type O-glycan No 64 + H2O → mucin-type O-glycan No 176 + D-Galactose in the extracellular. Beta-galactosidase, mucin-type O-glycans, extracellular, encoded by 411485.10.peg.28 or 411485.10.peg.38 or 411485.10.peg.356 or 411485.10.peg.387 or 411485.10.peg.1474 or 411485.10.peg.1697 or 411485.10.peg.2374.
- mucin-type O-glycan No 65 + H2O → mucin-type O-glycan No 178 + D-Galactose in the extracellular. Beta-galactosidase, mucin-type O-glycans, extracellular, encoded by 411485.10.peg.28 or 411485.10.peg.38 or 411485.10.peg.356 or 411485.10.peg.387 or 411485.10.peg.1474 or 411485.10.peg.1697 or 411485.10.peg.2374.
- mucin-type O-glycan No 66 + H2O → mucin-type O-glycan No 18 + D-Galactose in the extracellular. Beta-galactosidase, mucin-type O-glycans, extracellular, encoded by 411485.10.peg.28 or 411485.10.peg.38 or 411485.10.peg.356 or 411485.10.peg.387 or 411485.10.peg.1474 or 411485.10.peg.1697 or 411485.10.peg.2374.
- mucin-type O-glycan No 18 + H2O → mucin-type O-glycan No 175 + D-Galactose in the extracellular. Beta-galactosidase, mucin-type O-glycans, extracellular, encoded by 411485.10.peg.28 or 411485.10.peg.38 or 411485.10.peg.356 or 411485.10.peg.387 or 411485.10.peg.1474 or 411485.10.peg.1697 or 411485.10.peg.2374.
- mucin-type O-glycan No 66 + H2O → mucin-type O-glycan No 166 + D-Galactose in the extracellular. Beta-galactosidase, mucin-type O-glycans, extracellular, encoded by 411485.10.peg.28 or 411485.10.peg.38 or 411485.10.peg.356 or 411485.10.peg.387 or 411485.10.peg.1474 or 411485.10.peg.1697 or 411485.10.peg.2374.
- mucin-type O-glycan No 166 + H2O → mucin-type O-glycan No 175 + D-Galactose in the extracellular. Beta-galactosidase, mucin-type O-glycans, extracellular, encoded by 411485.10.peg.28 or 411485.10.peg.38 or 411485.10.peg.356 or 411485.10.peg.387 or 411485.10.peg.1474 or 411485.10.peg.1697 or 411485.10.peg.2374.
- mucin-type O-glycan No 102 + H2O → mucin-type O-glycan No 181 + D-Galactose in the extracellular. Beta-galactosidase, mucin-type O-glycans, extracellular, encoded by 411485.10.peg.28 or 411485.10.peg.38 or 411485.10.peg.356 or 411485.10.peg.387 or 411485.10.peg.1474 or 411485.10.peg.1697 or 411485.10.peg.2374.
- mucin-type O-glycan No 68 + H2O → mucin-type O-glycan No 177 + D-Galactose in the extracellular. Beta-galactosidase, mucin-type O-glycans, extracellular, encoded by 411485.10.peg.28 or 411485.10.peg.38 or 411485.10.peg.356 or 411485.10.peg.387 or 411485.10.peg.1474 or 411485.10.peg.1697 or 411485.10.peg.2374.
- mucin-type O-glycan No 75 + H2O → mucin-type O-glycan No 146 + D-Galactose in the extracellular. Beta-galactosidase, mucin-type O-glycans, extracellular, encoded by 411485.10.peg.28 or 411485.10.peg.38 or 411485.10.peg.356 or 411485.10.peg.387 or 411485.10.peg.1474 or 411485.10.peg.1697 or 411485.10.peg.2374.
- mucin-type O-glycan No 77 + H2O → Core 2 + D-Galactose in the extracellular. Beta-galactosidase, mucin-type O-glycans, extracellular, encoded by 411485.10.peg.28 or 411485.10.peg.38 or 411485.10.peg.356 or 411485.10.peg.387 or 411485.10.peg.1474 or 411485.10.peg.1697 or 411485.10.peg.2374.
- mucin-type O-glycan No 77 + H2O → mucin-type O-glycan No 148 + D-Galactose in the extracellular. Beta-galactosidase, mucin-type O-glycans, extracellular, encoded by 411485.10.peg.28 or 411485.10.peg.38 or 411485.10.peg.356 or 411485.10.peg.387 or 411485.10.peg.1474 or 411485.10.peg.1697 or 411485.10.peg.2374.
- mucin-type O-glycan No 106 + H2O → mucin-type O-glycan No 172 + D-Galactose in the extracellular. Beta-galactosidase, mucin-type O-glycans, extracellular, encoded by 411485.10.peg.28 or 411485.10.peg.38 or 411485.10.peg.356 or 411485.10.peg.387 or 411485.10.peg.1474 or 411485.10.peg.1697 or 411485.10.peg.2374.
- mucin-type O-glycan No 172 + H2O → mucin-type O-glycan No 161 + D-Galactose in the extracellular. Alpha-galactosidase, mucin-type O-glycans, extracellular, encoded by 411485.10.peg.1476.
- mucin-type O-glycan No 80 + H2O → mucin-type O-glycan No 149 + D-Galactose in the extracellular. Beta-galactosidase, mucin-type O-glycans, extracellular, encoded by 411485.10.peg.28 or 411485.10.peg.38 or 411485.10.peg.356 or 411485.10.peg.387 or 411485.10.peg.1474 or 411485.10.peg.1697 or 411485.10.peg.2374.
- mucin-type O-glycan No 81 + H2O → mucin-type O-glycan No 152 + D-Galactose in the extracellular. Beta-galactosidase, mucin-type O-glycans, extracellular, encoded by 411485.10.peg.28 or 411485.10.peg.38 or 411485.10.peg.356 or 411485.10.peg.387 or 411485.10.peg.1474 or 411485.10.peg.1697 or 411485.10.peg.2374.
- mucin-type O-glycan No 82 + H2O → mucin-type O-glycan No 153 + D-Galactose in the extracellular. Beta-galactosidase, mucin-type O-glycans, extracellular, encoded by 411485.10.peg.28 or 411485.10.peg.38 or 411485.10.peg.356 or 411485.10.peg.387 or 411485.10.peg.1474 or 411485.10.peg.1697 or 411485.10.peg.2374.
- mucin-type O-glycan No 84 + H2O → mucin-type O-glycan No 29 + D-Galactose in the extracellular. Beta-galactosidase, mucin-type O-glycans, extracellular, encoded by 411485.10.peg.28 or 411485.10.peg.38 or 411485.10.peg.356 or 411485.10.peg.387 or 411485.10.peg.1474 or 411485.10.peg.1697 or 411485.10.peg.2374.
- mucin-type O-glycan No 85 + H2O → mucin-type O-glycan No 155 + D-Galactose in the extracellular. Beta-galactosidase, mucin-type O-glycans, extracellular, encoded by 411485.10.peg.28 or 411485.10.peg.38 or 411485.10.peg.356 or 411485.10.peg.387 or 411485.10.peg.1474 or 411485.10.peg.1697 or 411485.10.peg.2374.
- mucin-type O-glycan No 90 + H2O → mucin-type O-glycan No 138 + D-Galactose in the extracellular. Beta-galactosidase, mucin-type O-glycans, extracellular, encoded by 411485.10.peg.28 or 411485.10.peg.38 or 411485.10.peg.356 or 411485.10.peg.387 or 411485.10.peg.1474 or 411485.10.peg.1697 or 411485.10.peg.2374.
- mucin-type O-glycan No 138 + H2O → mucin-type O-glycan No 142 + D-Galactose in the extracellular. Alpha-galactosidase, mucin-type O-glycans, extracellular, encoded by 411485.10.peg.1476.
- mucin-type O-glycan No 93 + H2O → mucin-type O-glycan No 140 + D-Galactose in the extracellular. Beta-galactosidase, mucin-type O-glycans, extracellular, encoded by 411485.10.peg.28 or 411485.10.peg.38 or 411485.10.peg.356 or 411485.10.peg.387 or 411485.10.peg.1474 or 411485.10.peg.1697 or 411485.10.peg.2374.
- mucin-type O-glycan No 140 + H2O → mucin-type O-glycan No 141 + D-Galactose in the extracellular. Alpha-galactosidase, mucin-type O-glycans, extracellular, encoded by 411485.10.peg.1476.
- mucin-type O-glycan No 109 + H2O → mucin-type O-glycan No 72 + D-Galactose in the extracellular. Beta-galactosidase, mucin-type O-glycans, extracellular, encoded by 411485.10.peg.28 or 411485.10.peg.38 or 411485.10.peg.356 or 411485.10.peg.387 or 411485.10.peg.1474 or 411485.10.peg.1697 or 411485.10.peg.2374.
- released mucin-type O-glycan No 100 + H2O → released mucin-type O-glycan No 5 + D-Galactose in the extracellular. Beta-galactosidase, mucin-type O-glycans, extracellular, encoded by 411485.10.peg.28 or 411485.10.peg.38 or 411485.10.peg.356 or 411485.10.peg.387 or 411485.10.peg.1474 or 411485.10.peg.1697 or 411485.10.peg.2374.
- released mucin-type O-glycan No 5 + H2O → released mucin-type O-glycan No 174 + D-Galactose in the extracellular. Beta-galactosidase, mucin-type O-glycans, extracellular, encoded by 411485.10.peg.28 or 411485.10.peg.38 or 411485.10.peg.356 or 411485.10.peg.387 or 411485.10.peg.1474 or 411485.10.peg.1697 or 411485.10.peg.2374.
- released mucin-type O-glycan No 100 + H2O → released mucin-type O-glycan No 164 + D-Galactose in the extracellular. Beta-galactosidase, mucin-type O-glycans, extracellular, encoded by 411485.10.peg.28 or 411485.10.peg.38 or 411485.10.peg.356 or 411485.10.peg.387 or 411485.10.peg.1474 or 411485.10.peg.1697 or 411485.10.peg.2374.
- released mucin-type O-glycan No 164 + H2O → released mucin-type O-glycan No 174 + D-Galactose in the extracellular. Beta-galactosidase, mucin-type O-glycans, extracellular, encoded by 411485.10.peg.28 or 411485.10.peg.38 or 411485.10.peg.356 or 411485.10.peg.387 or 411485.10.peg.1474 or 411485.10.peg.1697 or 411485.10.peg.2374.
- released mucin-type O-glycan No 101 + H2O → released mucin-type O-glycan No 167 + D-Galactose in the extracellular. Beta-galactosidase, mucin-type O-glycans, extracellular, encoded by 411485.10.peg.28 or 411485.10.peg.38 or 411485.10.peg.356 or 411485.10.peg.387 or 411485.10.peg.1474 or 411485.10.peg.1697 or 411485.10.peg.2374.
- released mucin-type O-glycan No 102 + H2O → released mucin-type O-glycan No 181 + D-Galactose in the extracellular. Beta-galactosidase, mucin-type O-glycans, extracellular, encoded by 411485.10.peg.28 or 411485.10.peg.38 or 411485.10.peg.356 or 411485.10.peg.387 or 411485.10.peg.1474 or 411485.10.peg.1697 or 411485.10.peg.2374.
- released mucin-type O-glycan No 106 + H2O → released mucin-type O-glycan No 172 + D-Galactose in the extracellular. Beta-galactosidase, mucin-type O-glycans, extracellular, encoded by 411485.10.peg.28 or 411485.10.peg.38 or 411485.10.peg.356 or 411485.10.peg.387 or 411485.10.peg.1474 or 411485.10.peg.1697 or 411485.10.peg.2374.
- released mucin-type O-glycan No 172 + H2O → released mucin-type O-glycan No 161 + D-Galactose in the extracellular. Alpha-galactosidase, mucin-type O-glycans, extracellular, encoded by 411485.10.peg.1476.
- mucin-type O-glycan No 110 + H2O → mucin-type O-glycan No 156 + D-Galactose in the extracellular. Beta-galactosidase, mucin-type O-glycans, extracellular, encoded by 411485.10.peg.28 or 411485.10.peg.38 or 411485.10.peg.356 or 411485.10.peg.387 or 411485.10.peg.1474 or 411485.10.peg.1697 or 411485.10.peg.2374.
- released mucin-type O-glycan No 109 + H2O → released mucin-type O-glycan No 72 + D-Galactose in the extracellular. Beta-galactosidase, mucin-type O-glycans, extracellular, encoded by 411485.10.peg.28 or 411485.10.peg.38 or 411485.10.peg.356 or 411485.10.peg.387 or 411485.10.peg.1474 or 411485.10.peg.1697 or 411485.10.peg.2374.
- released mucin-type O-glycan No 110 + H2O → released mucin-type O-glycan No 156 + D-Galactose in the extracellular. Beta-galactosidase, mucin-type O-glycans, extracellular, encoded by 411485.10.peg.28 or 411485.10.peg.38 or 411485.10.peg.356 or 411485.10.peg.387 or 411485.10.peg.1474 or 411485.10.peg.1697 or 411485.10.peg.2374.
- released mucin-type O-glycan No 111 + H2O → released mucin-type O-glycan No 159 + D-Galactose in the extracellular. Beta-galactosidase, mucin-type O-glycans, extracellular, encoded by 411485.10.peg.28 or 411485.10.peg.38 or 411485.10.peg.356 or 411485.10.peg.387 or 411485.10.peg.1474 or 411485.10.peg.1697 or 411485.10.peg.2374.
- released mucin-type O-glycan No 159 + H2O → released mucin-type O-glycan No 148 + D-Galactose in the extracellular. Alpha-galactosidase, mucin-type O-glycans, extracellular, encoded by 411485.10.peg.1476.
- released mucin-type O-glycan No 115 + H2O → released mucin-type O-glycan No 173 + D-Galactose in the extracellular. Beta-galactosidase, mucin-type O-glycans, extracellular, encoded by 411485.10.peg.28 or 411485.10.peg.38 or 411485.10.peg.356 or 411485.10.peg.387 or 411485.10.peg.1474 or 411485.10.peg.1697 or 411485.10.peg.2374.
- released mucin-type O-glycan No 173 + H2O → released mucin-type O-glycan No 163 + D-Galactose in the extracellular. Alpha-galactosidase, mucin-type O-glycans, extracellular, encoded by 411485.10.peg.1476.
- released mucin-type O-glycan No 117 + H2O → released mucin-type O-glycan No 147 + D-Galactose in the extracellular. Beta-galactosidase, mucin-type O-glycans, extracellular, encoded by 411485.10.peg.28 or 411485.10.peg.38 or 411485.10.peg.356 or 411485.10.peg.387 or 411485.10.peg.1474 or 411485.10.peg.1697 or 411485.10.peg.2374.
- released mucin-type O-glycan No 120 + H2O → released mucin-type O-glycan No 150 + D-Galactose in the extracellular. Beta-galactosidase, mucin-type O-glycans, extracellular, encoded by 411485.10.peg.28 or 411485.10.peg.38 or 411485.10.peg.356 or 411485.10.peg.387 or 411485.10.peg.1474 or 411485.10.peg.1697 or 411485.10.peg.2374.
- released mucin-type O-glycan No 126 + H2O → released mucin-type O-glycan No 165 + D-Galactose in the extracellular. Beta-galactosidase, mucin-type O-glycans, extracellular, encoded by 411485.10.peg.28 or 411485.10.peg.38 or 411485.10.peg.356 or 411485.10.peg.387 or 411485.10.peg.1474 or 411485.10.peg.1697 or 411485.10.peg.2374.
- mucin-type O-glycan No 111 + H2O → mucin-type O-glycan No 159 + D-Galactose in the extracellular. Beta-galactosidase, mucin-type O-glycans, extracellular, encoded by 411485.10.peg.28 or 411485.10.peg.38 or 411485.10.peg.356 or 411485.10.peg.387 or 411485.10.peg.1474 or 411485.10.peg.1697 or 411485.10.peg.2374.
- mucin-type O-glycan No 159 + H2O → mucin-type O-glycan No 148 + D-Galactose in the extracellular. Alpha-galactosidase, mucin-type O-glycans, extracellular, encoded by 411485.10.peg.1476.
- released mucin-type O-glycan No 12 + H2O → Beta-1,3-N-acetylglucosamine-N-acetylgalactosamine + D-Galactose in the extracellular. Beta-galactosidase, mucin-type O-glycans, extracellular, encoded by 411485.10.peg.28 or 411485.10.peg.38 or 411485.10.peg.356 or 411485.10.peg.387 or 411485.10.peg.1474 or 411485.10.peg.1697 or 411485.10.peg.2374.
- released mucin-type O-glycan No 130 + H2O → released mucin-type O-glycan No 168 + D-Galactose in the extracellular. Beta-galactosidase, mucin-type O-glycans, extracellular, encoded by 411485.10.peg.28 or 411485.10.peg.38 or 411485.10.peg.356 or 411485.10.peg.387 or 411485.10.peg.1474 or 411485.10.peg.1697 or 411485.10.peg.2374.
- released mucin-type O-glycan No 131 + H2O → released mucin-type O-glycan No 169 + D-Galactose in the extracellular. Beta-galactosidase, mucin-type O-glycans, extracellular, encoded by 411485.10.peg.28 or 411485.10.peg.38 or 411485.10.peg.356 or 411485.10.peg.387 or 411485.10.peg.1474 or 411485.10.peg.1697 or 411485.10.peg.2374.
- released mucin-type O-glycan No 14 + H2O → released mucin-type O-glycan No 13 + D-Galactose in the extracellular. Beta-galactosidase, mucin-type O-glycans, extracellular, encoded by 411485.10.peg.28 or 411485.10.peg.38 or 411485.10.peg.356 or 411485.10.peg.387 or 411485.10.peg.1474 or 411485.10.peg.1697 or 411485.10.peg.2374.